The Consensus Genome-Scale Metabolic Model of Yeast (SysBioChalmers/overflow): Glycerophospholipid metabolism (part 9 of 9)
Organism: Saccharomyces cerevisiae S288C
715 reactions and 32 genes.

644. CL synthase (1-16:0, 2-18:1, 3-16:1, 4-18:1), mitochondrial membrane (r_2577), EC 2.7.8.41
   4334.52 prot_Q07560 [cytoplasm] + CDP-diacylglycerol (1-16:0, 2-18:1) [mitochondrial membrane] + phosphatidylglycerol (1-16:1, 2-18:1) [mitochondrial membrane] -> 2 H+ [mitochondrial membrane] + CMP [mitochondrial membrane] + cardiolipin (1-16:0, 2-18:1, 3-16:1, 4-18:1) [mitochondrial membrane]
   Genes: CRD1
   Evidence: PMID 22345606
   Note: model.S(1588,1269) curated (PR #222)

645. CL synthase (1-16:1, 2-18:1, 3-16:1, 4-18:1), mitochondrial membrane (r_2583), EC 2.7.8.41
   4334.52 prot_Q07560 [cytoplasm] + CDP-diacylglycerol (1-16:1, 2-18:1) [mitochondrial membrane] + phosphatidylglycerol (1-16:1, 2-18:1) [mitochondrial membrane] -> 2 H+ [mitochondrial membrane] + CMP [mitochondrial membrane] + cardiolipin (1-16:1, 2-18:1, 3-16:1, 4-18:1) [mitochondrial membrane]
   Genes: CRD1
   Evidence: PMID 22345606
   Note: model.S(1588,1275) curated (PR #222)

646. PG phospholipase C (1-16:1, 2-18:1), mitochondrial membrane (r_3103), EC 3.1.4.-
   0.490344 prot_Q08959 [cytoplasm] + H2O [mitochondrial membrane] + phosphatidylglycerol (1-16:1, 2-18:1) [mitochondrial membrane] -> 2 H+ [mitochondrial membrane] + glycerol 3-phosphate [mitochondrial membrane] + diglyceride (1-16:1, 2-18:1) [mitochondrial membrane]
   Genes: PGC1
   Evidence: PMID 22345606
   Note: model.S(1588,1777) curated (PR #222)

647. phosphatidylglycerolphosphate synthase (1-16:0, 2-16:1), mitochondrial membrane (r_2536), EC 2.7.8.5
   7.04772 prot_P25578 [cytoplasm] + CDP-diacylglycerol (1-16:0, 2-16:1) [mitochondrial membrane] + glycerol 3-phosphate [mitochondrial membrane] -> CMP [mitochondrial membrane] + 3-(3-sn-phosphatidyl)-sn-glycerol 1-phosphate (1-16:0, 2-16:1) [mitochondrial membrane]
   Genes: PGS1
   Evidence: PMID 22345606
   Note: model.S(1588,1228) curated (PR #222)

648. PGP phosphatase (1-16:0, 2-16:1), mitochondrial membrane (r_2542), EC 3.1.3.27
   0.242419 prot_P38812 [cytoplasm] + 3-(3-sn-phosphatidyl)-sn-glycerol 1-phosphate (1-16:0, 2-16:1) [mitochondrial membrane] + H2O [mitochondrial membrane] -> 2 H+ [mitochondrial membrane] + phosphatidylglycerol (1-16:0, 2-16:1) [mitochondrial membrane] + phosphate [mitochondrial membrane]
   Genes: GEP4
   Evidence: PMID 22345606
   Note: model.S(1588,1234) curated (PR #222)

649. CL synthase (1-16:0, 2-16:1, 3-16:0, 4-16:1), mitochondrial membrane (r_2548), EC 2.7.8.41
   4334.52 prot_Q07560 [cytoplasm] + CDP-diacylglycerol (1-16:0, 2-16:1) [mitochondrial membrane] + phosphatidylglycerol (1-16:0, 2-16:1) [mitochondrial membrane] -> 2 H+ [mitochondrial membrane] + CMP [mitochondrial membrane] + cardiolipin (1-16:0, 2-16:1, 3-16:0, 4-16:1) [mitochondrial membrane]
   Genes: CRD1
   Evidence: PMID 22345606
   Note: model.S(1588,1240) curated (PR #222)

650. CL (1-16:0, 2-16:1, 3-16:0, 4-16:1) phospholipase (1-position), mitochondrial membrane (r_2584), EC 3.5.1.-
   8.10821 prot_P53264 [cytoplasm] + H2O [mitochondrial membrane] + cardiolipin (1-16:0, 2-16:1, 3-16:0, 4-16:1) [mitochondrial membrane] -> H+ [mitochondrial membrane] + monolysocardiolipin (2-16:1, 3-16:0, 4-16:1) [mitochondrial membrane] + palmitate [mitochondrial membrane]
   Genes: CLD1
   Evidence: PMID 22345606

651. CL (1-16:0, 2-16:1, 3-16:0, 4-16:1) phospholipase (3-position), mitochondrial membrane (r_2602), EC 3.5.1.-
   8.10821 prot_P53264 [cytoplasm] + H2O [mitochondrial membrane] + cardiolipin (1-16:0, 2-16:1, 3-16:0, 4-16:1) [mitochondrial membrane] -> H+ [mitochondrial membrane] + palmitate [mitochondrial membrane] + monolysocardiolipin (1-16:0, 2-16:1, 4-16:1) [mitochondrial membrane]
   Genes: CLD1
   Evidence: PMID 22345606

652. CL synthase (1-16:1, 2-16:1, 3-16:0, 4-16:1), mitochondrial membrane (r_2554), EC 2.7.8.41
   4334.52 prot_Q07560 [cytoplasm] + CDP-diacylglycerol (1-16:1, 2-16:1) [mitochondrial membrane] + phosphatidylglycerol (1-16:0, 2-16:1) [mitochondrial membrane] -> 2 H+ [mitochondrial membrane] + CMP [mitochondrial membrane] + cardiolipin (1-16:1, 2-16:1, 3-16:0, 4-16:1) [mitochondrial membrane]
   Genes: CRD1
   Evidence: PMID 22345606
   Note: model.S(1588,1246) curated (PR #222)

653. CL synthase (1-18:0, 2-16:1, 3-16:0, 4-16:1), mitochondrial membrane (r_2560), EC 2.7.8.41
   4334.52 prot_Q07560 [cytoplasm] + CDP-diacylglycerol (1-18:0, 2-16:1) [mitochondrial membrane] + phosphatidylglycerol (1-16:0, 2-16:1) [mitochondrial membrane] -> 2 H+ [mitochondrial membrane] + CMP [mitochondrial membrane] + cardiolipin (1-18:0, 2-16:1, 3-16:0, 4-16:1) [mitochondrial membrane]
   Genes: CRD1
   Evidence: PMID 22345606
   Note: model.S(1588,1252) curated (PR #222)

654. CL (1-18:0, 2-16:1, 3-16:0, 4-16:1) phospholipase (1-position), mitochondrial membrane (r_2590), EC 3.5.1.-
   8.10821 prot_P53264 [cytoplasm] + H2O [mitochondrial membrane] + cardiolipin (1-18:0, 2-16:1, 3-16:0, 4-16:1) [mitochondrial membrane] -> H+ [mitochondrial membrane] + monolysocardiolipin (2-16:1, 3-16:0, 4-16:1) [mitochondrial membrane] + stearate [mitochondrial membrane]
   Genes: CLD1
   Evidence: PMID 22345606

655. CL (1-18:0, 2-16:1, 3-16:0, 4-16:1) phospholipase (3-position), mitochondrial membrane (r_2608), EC 3.5.1.-
   8.10821 prot_P53264 [cytoplasm] + H2O [mitochondrial membrane] + cardiolipin (1-18:0, 2-16:1, 3-16:0, 4-16:1) [mitochondrial membrane] -> H+ [mitochondrial membrane] + palmitate [mitochondrial membrane] + monolysocardiolipin (1-18:0, 2-16:1, 4-16:1) [mitochondrial membrane]
   Genes: CLD1
   Evidence: PMID 22345606

656. CL synthase (1-18:1, 2-16:1, 3-16:0, 4-16:1), mitochondrial membrane (r_2566), EC 2.7.8.41
   4334.52 prot_Q07560 [cytoplasm] + CDP-diacylglycerol (1-18:1, 2-16:1) [mitochondrial membrane] + phosphatidylglycerol (1-16:0, 2-16:1) [mitochondrial membrane] -> 2 H+ [mitochondrial membrane] + CMP [mitochondrial membrane] + cardiolipin (1-18:1, 2-16:1, 3-16:0, 4-16:1) [mitochondrial membrane]
   Genes: CRD1
   Evidence: PMID 22345606
   Note: model.S(1588,1258) curated (PR #222)

657. CL synthase (1-16:0, 2-18:1, 3-16:0, 4-16:1), mitochondrial membrane (r_2572), EC 2.7.8.41
   4334.52 prot_Q07560 [cytoplasm] + CDP-diacylglycerol (1-16:0, 2-18:1) [mitochondrial membrane] + phosphatidylglycerol (1-16:0, 2-16:1) [mitochondrial membrane] -> 2 H+ [mitochondrial membrane] + CMP [mitochondrial membrane] + cardiolipin (1-16:0, 2-18:1, 3-16:0, 4-16:1) [mitochondrial membrane]
   Genes: CRD1
   Evidence: PMID 22345606
   Note: model.S(1588,1264) curated (PR #222)

658. CL (1-16:0, 2-18:1, 3-16:0, 4-16:1) phospholipase (1-position), mitochondrial membrane (r_2596), EC 3.5.1.-
   8.10821 prot_P53264 [cytoplasm] + H2O [mitochondrial membrane] + cardiolipin (1-16:0, 2-18:1, 3-16:0, 4-16:1) [mitochondrial membrane] -> H+ [mitochondrial membrane] + palmitate [mitochondrial membrane] + monolysocardiolipin (2-18:1, 3-16:0, 4-16:1) [mitochondrial membrane]
   Genes: CLD1
   Evidence: PMID 22345606

659. CL (1-16:0, 2-18:1, 3-16:0, 4-16:1) phospholipase (3-position), mitochondrial membrane (r_2614), EC 3.5.1.-
   8.10821 prot_P53264 [cytoplasm] + H2O [mitochondrial membrane] + cardiolipin (1-16:0, 2-18:1, 3-16:0, 4-16:1) [mitochondrial membrane] -> H+ [mitochondrial membrane] + palmitate [mitochondrial membrane] + monolysocardiolipin (1-16:0, 2-18:1, 4-16:1) [mitochondrial membrane]
   Genes: CLD1
   Evidence: PMID 22345606

660. CL synthase (1-16:1, 2-18:1, 3-16:0, 4-16:1), mitochondrial membrane (r_2578), EC 2.7.8.41
   4334.52 prot_Q07560 [cytoplasm] + CDP-diacylglycerol (1-16:1, 2-18:1) [mitochondrial membrane] + phosphatidylglycerol (1-16:0, 2-16:1) [mitochondrial membrane] -> 2 H+ [mitochondrial membrane] + CMP [mitochondrial membrane] + cardiolipin (1-16:1, 2-18:1, 3-16:0, 4-16:1) [mitochondrial membrane]
   Genes: CRD1
   Evidence: PMID 22345606
   Note: model.S(1588,1270) curated (PR #222)

661. PG phospholipase C (1-16:0, 2-16:1), mitochondrial membrane (r_3098), EC 3.1.4.-
   0.490344 prot_Q08959 [cytoplasm] + H2O [mitochondrial membrane] + phosphatidylglycerol (1-16:0, 2-16:1) [mitochondrial membrane] -> 2 H+ [mitochondrial membrane] + glycerol 3-phosphate [mitochondrial membrane] + diglyceride (1-16:0, 2-16:1) [mitochondrial membrane]
   Genes: PGC1
   Evidence: PMID 22345606
   Note: model.S(1588,1772) curated (PR #222)

662. phosphatidylglycerolphosphate synthase (1-16:1, 2-16:1), mitochondrial membrane (r_2537), EC 2.7.8.5
   7.04772 prot_P25578 [cytoplasm] + CDP-diacylglycerol (1-16:1, 2-16:1) [mitochondrial membrane] + glycerol 3-phosphate [mitochondrial membrane] -> CMP [mitochondrial membrane] + 3-(3-sn-phosphatidyl)-sn-glycerol 1-phosphate (1-16:1, 2-16:1) [mitochondrial membrane]
   Genes: PGS1
   Evidence: PMID 22345606
   Note: model.S(1588,1229) curated (PR #222)

663. PGP phosphatase (1-16:1, 2-16:1), mitochondrial membrane (r_2543), EC 3.1.3.27
   0.242419 prot_P38812 [cytoplasm] + 3-(3-sn-phosphatidyl)-sn-glycerol 1-phosphate (1-16:1, 2-16:1) [mitochondrial membrane] + H2O [mitochondrial membrane] -> 2 H+ [mitochondrial membrane] + phosphate [mitochondrial membrane] + phosphatidylglycerol (1-16:1, 2-16:1) [mitochondrial membrane]
   Genes: GEP4
   Evidence: PMID 22345606
   Note: model.S(1588,1235) curated (PR #222)

664. CL synthase (1-16:0, 2-16:1, 3-16:1, 4-16:1), mitochondrial membrane (r_2549), EC 2.7.8.41
   4334.52 prot_Q07560 [cytoplasm] + CDP-diacylglycerol (1-16:0, 2-16:1) [mitochondrial membrane] + phosphatidylglycerol (1-16:1, 2-16:1) [mitochondrial membrane] -> 2 H+ [mitochondrial membrane] + CMP [mitochondrial membrane] + cardiolipin (1-16:0, 2-16:1, 3-16:1, 4-16:1) [mitochondrial membrane]
   Genes: CRD1
   Evidence: PMID 22345606
   Note: model.S(1588,1241) curated (PR #222)

665. CL synthase (1-16:1, 2-16:1, 3-16:1, 4-16:1), mitochondrial membrane (r_2555), EC 2.7.8.41
   4334.52 prot_Q07560 [cytoplasm] + CDP-diacylglycerol (1-16:1, 2-16:1) [mitochondrial membrane] + phosphatidylglycerol (1-16:1, 2-16:1) [mitochondrial membrane] -> 2 H+ [mitochondrial membrane] + CMP [mitochondrial membrane] + cardiolipin (1-16:1, 2-16:1, 3-16:1, 4-16:1) [mitochondrial membrane]
   Genes: CRD1
   Evidence: PMID 22345606
   Note: model.S(1588,1247) curated (PR #222)

666. CL synthase (1-18:0, 2-16:1, 3-16:1, 4-16:1), mitochondrial membrane (r_2561), EC 2.7.8.41
   4334.52 prot_Q07560 [cytoplasm] + CDP-diacylglycerol (1-18:0, 2-16:1) [mitochondrial membrane] + phosphatidylglycerol (1-16:1, 2-16:1) [mitochondrial membrane] -> 2 H+ [mitochondrial membrane] + CMP [mitochondrial membrane] + cardiolipin (1-18:0, 2-16:1, 3-16:1, 4-16:1) [mitochondrial membrane]
   Genes: CRD1
   Evidence: PMID 22345606
   Note: model.S(1588,1253) curated (PR #222)

667. CL synthase (1-18:1, 2-16:1, 3-16:1, 4-16:1), mitochondrial membrane (r_2567), EC 2.7.8.41
   4334.52 prot_Q07560 [cytoplasm] + CDP-diacylglycerol (1-18:1, 2-16:1) [mitochondrial membrane] + phosphatidylglycerol (1-16:1, 2-16:1) [mitochondrial membrane] -> 2 H+ [mitochondrial membrane] + CMP [mitochondrial membrane] + cardiolipin (1-18:1, 2-16:1, 3-16:1, 4-16:1) [mitochondrial membrane]
   Genes: CRD1
   Evidence: PMID 22345606
   Note: model.S(1588,1259) curated (PR #222)

668. CL synthase (1-16:0, 2-18:1, 3-16:1, 4-16:1), mitochondrial membrane (r_2573), EC 2.7.8.41
   4334.52 prot_Q07560 [cytoplasm] + CDP-diacylglycerol (1-16:0, 2-18:1) [mitochondrial membrane] + phosphatidylglycerol (1-16:1, 2-16:1) [mitochondrial membrane] -> 2 H+ [mitochondrial membrane] + CMP [mitochondrial membrane] + cardiolipin (1-16:0, 2-18:1, 3-16:1, 4-16:1) [mitochondrial membrane]
   Genes: CRD1
   Evidence: PMID 22345606
   Note: model.S(1588,1265) curated (PR #222)

669. CL synthase (1-16:1, 2-18:1, 3-16:1, 4-16:1), mitochondrial membrane (r_2579), EC 2.7.8.41
   4334.52 prot_Q07560 [cytoplasm] + CDP-diacylglycerol (1-16:1, 2-18:1) [mitochondrial membrane] + phosphatidylglycerol (1-16:1, 2-16:1) [mitochondrial membrane] -> 2 H+ [mitochondrial membrane] + CMP [mitochondrial membrane] + cardiolipin (1-16:1, 2-18:1, 3-16:1, 4-16:1) [mitochondrial membrane]
   Genes: CRD1
   Evidence: PMID 22345606
   Note: model.S(1588,1271) curated (PR #222)

670. PG phospholipase C (1-16:1, 2-16:1), mitochondrial membrane (r_3099), EC 3.1.4.-
   0.490344 prot_Q08959 [cytoplasm] + H2O [mitochondrial membrane] + phosphatidylglycerol (1-16:1, 2-16:1) [mitochondrial membrane] -> 2 H+ [mitochondrial membrane] + glycerol 3-phosphate [mitochondrial membrane] + diglyceride (1-16:1, 2-16:1) [mitochondrial membrane]
   Genes: PGC1
   Evidence: PMID 22345606
   Note: model.S(1588,1773) curated (PR #222)

671. phosphatidylglycerolphosphate synthase (1-18:0, 2-16:1), mitochondrial membrane (r_2538), EC 2.7.8.5
   7.04772 prot_P25578 [cytoplasm] + CDP-diacylglycerol (1-18:0, 2-16:1) [mitochondrial membrane] + glycerol 3-phosphate [mitochondrial membrane] -> CMP [mitochondrial membrane] + 3-(3-sn-phosphatidyl)-sn-glycerol 1-phosphate (1-18:0, 2-16:1) [mitochondrial membrane]
   Genes: PGS1
   Evidence: PMID 22345606
   Note: model.S(1588,1230) curated (PR #222)

672. PGP phosphatase (1-18:0, 2-16:1), mitochondrial membrane (r_2544), EC 3.1.3.27
   0.242419 prot_P38812 [cytoplasm] + 3-(3-sn-phosphatidyl)-sn-glycerol 1-phosphate (1-18:0, 2-16:1) [mitochondrial membrane] + H2O [mitochondrial membrane] -> 2 H+ [mitochondrial membrane] + phosphate [mitochondrial membrane] + phosphatidylglycerol (1-18:0, 2-16:1) [mitochondrial membrane]
   Genes: GEP4
   Evidence: PMID 22345606
   Note: model.S(1588,1236) curated (PR #222)

673. CL synthase (1-16:0, 2-16:1, 3-18:0, 4-16:1), mitochondrial membrane (r_2550), EC 2.7.8.41
   4334.52 prot_Q07560 [cytoplasm] + CDP-diacylglycerol (1-16:0, 2-16:1) [mitochondrial membrane] + phosphatidylglycerol (1-18:0, 2-16:1) [mitochondrial membrane] -> 2 H+ [mitochondrial membrane] + CMP [mitochondrial membrane] + cardiolipin (1-16:0, 2-16:1, 3-18:0, 4-16:1) [mitochondrial membrane]
   Genes: CRD1
   Evidence: PMID 22345606
   Note: model.S(1588,1242) curated (PR #222)

674. CL (1-16:0, 2-16:1, 3-18:0, 4-16:1) phospholipase (1-position), mitochondrial membrane (r_2586), EC 3.5.1.-
   8.10821 prot_P53264 [cytoplasm] + H2O [mitochondrial membrane] + cardiolipin (1-16:0, 2-16:1, 3-18:0, 4-16:1) [mitochondrial membrane] -> H+ [mitochondrial membrane] + palmitate [mitochondrial membrane] + monolysocardiolipin (2-16:1, 3-18:0, 4-16:1) [mitochondrial membrane]
   Genes: CLD1
   Evidence: PMID 22345606

675. CL (1-16:0, 2-16:1, 3-18:0, 4-16:1) phospholipase (3-position), mitochondrial membrane (r_2603), EC 3.5.1.-
   8.10821 prot_P53264 [cytoplasm] + H2O [mitochondrial membrane] + cardiolipin (1-16:0, 2-16:1, 3-18:0, 4-16:1) [mitochondrial membrane] -> H+ [mitochondrial membrane] + stearate [mitochondrial membrane] + monolysocardiolipin (1-16:0, 2-16:1, 4-16:1) [mitochondrial membrane]
   Genes: CLD1
   Evidence: PMID 22345606

676. CL synthase (1-16:1, 2-16:1, 3-18:0, 4-16:1), mitochondrial membrane (r_2556), EC 2.7.8.41
   4334.52 prot_Q07560 [cytoplasm] + CDP-diacylglycerol (1-16:1, 2-16:1) [mitochondrial membrane] + phosphatidylglycerol (1-18:0, 2-16:1) [mitochondrial membrane] -> 2 H+ [mitochondrial membrane] + CMP [mitochondrial membrane] + cardiolipin (1-16:1, 2-16:1, 3-18:0, 4-16:1) [mitochondrial membrane]
   Genes: CRD1
   Evidence: PMID 22345606
   Note: model.S(1588,1248) curated (PR #222)

677. CL synthase (1-18:0, 2-16:1, 3-18:0, 4-16:1), mitochondrial membrane (r_2562), EC 2.7.8.41
   4334.52 prot_Q07560 [cytoplasm] + CDP-diacylglycerol (1-18:0, 2-16:1) [mitochondrial membrane] + phosphatidylglycerol (1-18:0, 2-16:1) [mitochondrial membrane] -> 2 H+ [mitochondrial membrane] + CMP [mitochondrial membrane] + cardiolipin (1-18:0, 2-16:1, 3-18:0, 4-16:1) [mitochondrial membrane]
   Genes: CRD1
   Evidence: PMID 22345606
   Note: model.S(1588,1254) curated (PR #222)

678. CL (1-18:0, 2-16:1, 3-18:0, 4-16:1) phospholipase (1-position), mitochondrial membrane (r_2592), EC 3.5.1.-
   8.10821 prot_P53264 [cytoplasm] + H2O [mitochondrial membrane] + cardiolipin (1-18:0, 2-16:1, 3-18:0, 4-16:1) [mitochondrial membrane] -> H+ [mitochondrial membrane] + monolysocardiolipin (2-16:1, 3-18:0, 4-16:1) [mitochondrial membrane] + stearate [mitochondrial membrane]
   Genes: CLD1
   Evidence: PMID 22345606

679. CL (1-18:0, 2-16:1, 3-18:0, 4-16:1) phospholipase (3-position), mitochondrial membrane (r_2609), EC 3.5.1.-
   8.10821 prot_P53264 [cytoplasm] + H2O [mitochondrial membrane] + cardiolipin (1-18:0, 2-16:1, 3-18:0, 4-16:1) [mitochondrial membrane] -> H+ [mitochondrial membrane] + stearate [mitochondrial membrane] + monolysocardiolipin (1-18:0, 2-16:1, 4-16:1) [mitochondrial membrane]
   Genes: CLD1
   Evidence: PMID 22345606

680. CL synthase (1-18:1, 2-16:1, 3-18:0, 4-16:1), mitochondrial membrane (r_2568), EC 2.7.8.41
   4334.52 prot_Q07560 [cytoplasm] + CDP-diacylglycerol (1-18:1, 2-16:1) [mitochondrial membrane] + phosphatidylglycerol (1-18:0, 2-16:1) [mitochondrial membrane] -> 2 H+ [mitochondrial membrane] + CMP [mitochondrial membrane] + cardiolipin (1-18:1, 2-16:1, 3-18:0, 4-16:1) [mitochondrial membrane]
   Genes: CRD1
   Evidence: PMID 22345606
   Note: model.S(1588,1260) curated (PR #222)

681. CL synthase (1-16:0, 2-18:1, 3-18:0, 4-16:1), mitochondrial membrane (r_2574), EC 2.7.8.41
   4334.52 prot_Q07560 [cytoplasm] + CDP-diacylglycerol (1-16:0, 2-18:1) [mitochondrial membrane] + phosphatidylglycerol (1-18:0, 2-16:1) [mitochondrial membrane] -> 2 H+ [mitochondrial membrane] + CMP [mitochondrial membrane] + cardiolipin (1-16:0, 2-18:1, 3-18:0, 4-16:1) [mitochondrial membrane]
   Genes: CRD1
   Evidence: PMID 22345606
   Note: model.S(1588,1266) curated (PR #222)

682. CL (1-16:0, 2-18:1, 3-18:0, 4-16:1) phospholipase (1-position), mitochondrial membrane (r_2598), EC 3.5.1.-
   8.10821 prot_P53264 [cytoplasm] + H2O [mitochondrial membrane] + cardiolipin (1-16:0, 2-18:1, 3-18:0, 4-16:1) [mitochondrial membrane] -> H+ [mitochondrial membrane] + palmitate [mitochondrial membrane] + monolysocardiolipin (2-18:1, 3-18:0, 4-16:1) [mitochondrial membrane]
   Genes: CLD1
   Evidence: PMID 22345606

683. CL (1-16:0, 2-18:1, 3-18:0, 4-16:1) phospholipase (3-position), mitochondrial membrane (r_2615), EC 3.5.1.-
   8.10821 prot_P53264 [cytoplasm] + H2O [mitochondrial membrane] + cardiolipin (1-16:0, 2-18:1, 3-18:0, 4-16:1) [mitochondrial membrane] -> H+ [mitochondrial membrane] + stearate [mitochondrial membrane] + monolysocardiolipin (1-16:0, 2-18:1, 4-16:1) [mitochondrial membrane]
   Genes: CLD1
   Evidence: PMID 22345606

684. CL synthase (1-16:1, 2-18:1, 3-18:0, 4-16:1), mitochondrial membrane (r_2580), EC 2.7.8.41
   4334.52 prot_Q07560 [cytoplasm] + CDP-diacylglycerol (1-16:1, 2-18:1) [mitochondrial membrane] + phosphatidylglycerol (1-18:0, 2-16:1) [mitochondrial membrane] -> 2 H+ [mitochondrial membrane] + CMP [mitochondrial membrane] + cardiolipin (1-16:1, 2-18:1, 3-18:0, 4-16:1) [mitochondrial membrane]
   Genes: CRD1
   Evidence: PMID 22345606
   Note: model.S(1588,1272) curated (PR #222)

685. PG phospholipase C (1-18:0, 2-16:1), mitochondrial membrane (r_3100), EC 3.1.4.-
   0.490344 prot_Q08959 [cytoplasm] + H2O [mitochondrial membrane] + phosphatidylglycerol (1-18:0, 2-16:1) [mitochondrial membrane] -> 2 H+ [mitochondrial membrane] + glycerol 3-phosphate [mitochondrial membrane] + diglyceride (1-18:0, 2-16:1) [mitochondrial membrane]
   Genes: PGC1
   Evidence: PMID 22345606
   Note: model.S(1588,1774) curated (PR #222)

686. phosphatidylglycerolphosphate synthase (1-18:1, 2-16:1), mitochondrial membrane (r_2539), EC 2.7.8.5
   7.04772 prot_P25578 [cytoplasm] + CDP-diacylglycerol (1-18:1, 2-16:1) [mitochondrial membrane] + glycerol 3-phosphate [mitochondrial membrane] -> CMP [mitochondrial membrane] + 3-(3-sn-phosphatidyl)-sn-glycerol 1-phosphate (1-18:1, 2-16:1) [mitochondrial membrane]
   Genes: PGS1
   Evidence: PMID 22345606
   Note: model.S(1588,1231) curated (PR #222)

687. PGP phosphatase (1-18:1, 2-16:1), mitochondrial membrane (r_2545), EC 3.1.3.27
   0.242419 prot_P38812 [cytoplasm] + 3-(3-sn-phosphatidyl)-sn-glycerol 1-phosphate (1-18:1, 2-16:1) [mitochondrial membrane] + H2O [mitochondrial membrane] -> 2 H+ [mitochondrial membrane] + phosphate [mitochondrial membrane] + phosphatidylglycerol (1-18:1, 2-16:1) [mitochondrial membrane]
   Genes: GEP4
   Evidence: PMID 22345606
   Note: model.S(1588,1237) curated (PR #222)

688. CL synthase (1-16:0, 2-16:1, 3-18:1, 4-16:1), mitochondrial membrane (r_2551), EC 2.7.8.41
   4334.52 prot_Q07560 [cytoplasm] + CDP-diacylglycerol (1-16:0, 2-16:1) [mitochondrial membrane] + phosphatidylglycerol (1-18:1, 2-16:1) [mitochondrial membrane] -> 2 H+ [mitochondrial membrane] + CMP [mitochondrial membrane] + cardiolipin (1-16:0, 2-16:1, 3-18:1, 4-16:1) [mitochondrial membrane]
   Genes: CRD1
   Evidence: PMID 22345606
   Note: model.S(1588,1243) curated (PR #222)

689. CL synthase (1-16:1, 2-16:1, 3-18:1, 4-16:1), mitochondrial membrane (r_2557), EC 2.7.8.41
   4334.52 prot_Q07560 [cytoplasm] + CDP-diacylglycerol (1-16:1, 2-16:1) [mitochondrial membrane] + phosphatidylglycerol (1-18:1, 2-16:1) [mitochondrial membrane] -> 2 H+ [mitochondrial membrane] + CMP [mitochondrial membrane] + cardiolipin (1-16:1, 2-16:1, 3-18:1, 4-16:1) [mitochondrial membrane]
   Genes: CRD1
   Evidence: PMID 22345606
   Note: model.S(1588,1249) curated (PR #222)

690. CL synthase (1-18:0, 2-16:1, 3-18:1, 4-16:1), mitochondrial membrane (r_2563), EC 2.7.8.41
   4334.52 prot_Q07560 [cytoplasm] + CDP-diacylglycerol (1-18:0, 2-16:1) [mitochondrial membrane] + phosphatidylglycerol (1-18:1, 2-16:1) [mitochondrial membrane] -> 2 H+ [mitochondrial membrane] + CMP [mitochondrial membrane] + cardiolipin (1-18:0, 2-16:1, 3-18:1, 4-16:1) [mitochondrial membrane]
   Genes: CRD1
   Evidence: PMID 22345606
   Note: model.S(1588,1255) curated (PR #222)

691. CL synthase (1-18:1, 2-16:1, 3-18:1, 4-16:1), mitochondrial membrane (r_2569), EC 2.7.8.41
   4334.52 prot_Q07560 [cytoplasm] + CDP-diacylglycerol (1-18:1, 2-16:1) [mitochondrial membrane] + phosphatidylglycerol (1-18:1, 2-16:1) [mitochondrial membrane] -> 2 H+ [mitochondrial membrane] + CMP [mitochondrial membrane] + cardiolipin (1-18:1, 2-16:1, 3-18:1, 4-16:1) [mitochondrial membrane]
   Genes: CRD1
   Evidence: PMID 22345606
   Note: model.S(1588,1261) curated (PR #222)

692. CL synthase (1-16:0, 2-18:1, 3-18:1, 4-16:1), mitochondrial membrane (r_2575), EC 2.7.8.41
   4334.52 prot_Q07560 [cytoplasm] + CDP-diacylglycerol (1-16:0, 2-18:1) [mitochondrial membrane] + phosphatidylglycerol (1-18:1, 2-16:1) [mitochondrial membrane] -> 2 H+ [mitochondrial membrane] + CMP [mitochondrial membrane] + cardiolipin (1-16:0, 2-18:1, 3-18:1, 4-16:1) [mitochondrial membrane]
   Genes: CRD1
   Evidence: PMID 22345606
   Note: model.S(1588,1267) curated (PR #222)

693. CL synthase (1-16:1, 2-18:1, 3-18:1, 4-16:1), mitochondrial membrane (r_2581), EC 2.7.8.41
   4334.52 prot_Q07560 [cytoplasm] + CDP-diacylglycerol (1-16:1, 2-18:1) [mitochondrial membrane] + phosphatidylglycerol (1-18:1, 2-16:1) [mitochondrial membrane] -> 2 H+ [mitochondrial membrane] + CMP [mitochondrial membrane] + cardiolipin (1-16:1, 2-18:1, 3-18:1, 4-16:1) [mitochondrial membrane]
   Genes: CRD1
   Evidence: PMID 22345606
   Note: model.S(1588,1273) curated (PR #222)

694. PG phospholipase C (1-18:1, 2-16:1), mitochondrial membrane (r_3101), EC 3.1.4.-
   0.490344 prot_Q08959 [cytoplasm] + H2O [mitochondrial membrane] + phosphatidylglycerol (1-18:1, 2-16:1) [mitochondrial membrane] -> 2 H+ [mitochondrial membrane] + glycerol 3-phosphate [mitochondrial membrane] + diglyceride (1-18:1, 2-16:1) [mitochondrial membrane]
   Genes: PGC1
   Evidence: PMID 22345606
   Note: model.S(1588,1775) curated (PR #222)

695. phosphatidylglycerolphosphate synthase (1-16:0, 2-18:1), mitochondrial membrane (r_2540), EC 2.7.8.5
   7.04772 prot_P25578 [cytoplasm] + CDP-diacylglycerol (1-16:0, 2-18:1) [mitochondrial membrane] + glycerol 3-phosphate [mitochondrial membrane] -> CMP [mitochondrial membrane] + 3-(3-sn-phosphatidyl)-sn-glycerol 1-phosphate (1-16:0, 2-18:1) [mitochondrial membrane]
   Genes: PGS1
   Evidence: PMID 22345606
   Note: model.S(1588,1232) curated (PR #222)

696. PGP phosphatase (1-16:0, 2-18:1), mitochondrial membrane (r_2546), EC 3.1.3.27
   0.242419 prot_P38812 [cytoplasm] + 3-(3-sn-phosphatidyl)-sn-glycerol 1-phosphate (1-16:0, 2-18:1) [mitochondrial membrane] + H2O [mitochondrial membrane] -> 2 H+ [mitochondrial membrane] + phosphate [mitochondrial membrane] + phosphatidylglycerol (1-16:0, 2-18:1) [mitochondrial membrane]
   Genes: GEP4
   Evidence: PMID 22345606
   Note: model.S(1588,1238) curated (PR #222)

697. CL synthase (1-16:0, 2-16:1, 3-16:0, 4-18:1), mitochondrial membrane (r_2552), EC 2.7.8.41
   4334.52 prot_Q07560 [cytoplasm] + CDP-diacylglycerol (1-16:0, 2-16:1) [mitochondrial membrane] + phosphatidylglycerol (1-16:0, 2-18:1) [mitochondrial membrane] -> 2 H+ [mitochondrial membrane] + CMP [mitochondrial membrane] + cardiolipin (1-16:0, 2-16:1, 3-16:0, 4-18:1) [mitochondrial membrane]
   Genes: CRD1
   Evidence: PMID 22345606
   Note: model.S(1588,1244) curated (PR #222)

698. CL (1-16:0, 2-16:1, 3-16:0, 4-18:1) phospholipase (1-position), mitochondrial membrane (r_2588), EC 3.5.1.-
   8.10821 prot_P53264 [cytoplasm] + H2O [mitochondrial membrane] + cardiolipin (1-16:0, 2-16:1, 3-16:0, 4-18:1) [mitochondrial membrane] -> H+ [mitochondrial membrane] + palmitate [mitochondrial membrane] + monolysocardiolipin (2-16:1, 3-16:0, 4-18:1) [mitochondrial membrane]
   Genes: CLD1
   Evidence: PMID 22345606

699. CL (1-16:0, 2-16:1, 3-16:0, 4-18:1) phospholipase (3-position), mitochondrial membrane (r_2604), EC 3.5.1.-
   8.10821 prot_P53264 [cytoplasm] + H2O [mitochondrial membrane] + cardiolipin (1-16:0, 2-16:1, 3-16:0, 4-18:1) [mitochondrial membrane] -> H+ [mitochondrial membrane] + palmitate [mitochondrial membrane] + monolysocardiolipin (1-16:0, 2-16:1, 4-18:1) [mitochondrial membrane]
   Genes: CLD1
   Evidence: PMID 22345606

700. CL synthase (1-16:1, 2-16:1, 3-16:0, 4-18:1), mitochondrial membrane (r_2558), EC 2.7.8.41
   4334.52 prot_Q07560 [cytoplasm] + CDP-diacylglycerol (1-16:1, 2-16:1) [mitochondrial membrane] + phosphatidylglycerol (1-16:0, 2-18:1) [mitochondrial membrane] -> 2 H+ [mitochondrial membrane] + CMP [mitochondrial membrane] + cardiolipin (1-16:1, 2-16:1, 3-16:0, 4-18:1) [mitochondrial membrane]
   Genes: CRD1
   Evidence: PMID 22345606
   Note: model.S(1588,1250) curated (PR #222)

701. CL synthase (1-18:0, 2-16:1, 3-16:0, 4-18:1), mitochondrial membrane (r_2564), EC 2.7.8.41
   4334.52 prot_Q07560 [cytoplasm] + CDP-diacylglycerol (1-18:0, 2-16:1) [mitochondrial membrane] + phosphatidylglycerol (1-16:0, 2-18:1) [mitochondrial membrane] -> 2 H+ [mitochondrial membrane] + CMP [mitochondrial membrane] + cardiolipin (1-18:0, 2-16:1, 3-16:0, 4-18:1) [mitochondrial membrane]
   Genes: CRD1
   Evidence: PMID 22345606
   Note: model.S(1588,1256) curated (PR #222)

702. CL (1-18:0, 2-16:1, 3-16:0, 4-18:1) phospholipase (1-position), mitochondrial membrane (r_2594), EC 3.5.1.-
   8.10821 prot_P53264 [cytoplasm] + H2O [mitochondrial membrane] + cardiolipin (1-18:0, 2-16:1, 3-16:0, 4-18:1) [mitochondrial membrane] -> H+ [mitochondrial membrane] + monolysocardiolipin (2-16:1, 3-16:0, 4-18:1) [mitochondrial membrane] + stearate [mitochondrial membrane]
   Genes: CLD1
   Evidence: PMID 22345606

703. CL (1-18:0, 2-16:1, 3-16:0, 4-18:1) phospholipase (3-position), mitochondrial membrane (r_2610), EC 3.5.1.-
   8.10821 prot_P53264 [cytoplasm] + H2O [mitochondrial membrane] + cardiolipin (1-18:0, 2-16:1, 3-16:0, 4-18:1) [mitochondrial membrane] -> H+ [mitochondrial membrane] + palmitate [mitochondrial membrane] + monolysocardiolipin (1-18:0, 2-16:1, 4-18:1) [mitochondrial membrane]
   Genes: CLD1
   Evidence: PMID 22345606

704. CL synthase (1-18:1, 2-16:1, 3-16:0, 4-18:1), mitochondrial membrane (r_2570), EC 2.7.8.41
   4334.52 prot_Q07560 [cytoplasm] + CDP-diacylglycerol (1-18:1, 2-16:1) [mitochondrial membrane] + phosphatidylglycerol (1-16:0, 2-18:1) [mitochondrial membrane] -> 2 H+ [mitochondrial membrane] + CMP [mitochondrial membrane] + cardiolipin (1-18:1, 2-16:1, 3-16:0, 4-18:1) [mitochondrial membrane]
   Genes: CRD1
   Evidence: PMID 22345606
   Note: model.S(1588,1262) curated (PR #222)

705. CL synthase (1-16:0, 2-18:1, 3-16:0, 4-18:1), mitochondrial membrane (r_2576), EC 2.7.8.41
   4334.52 prot_Q07560 [cytoplasm] + CDP-diacylglycerol (1-16:0, 2-18:1) [mitochondrial membrane] + phosphatidylglycerol (1-16:0, 2-18:1) [mitochondrial membrane] -> 2 H+ [mitochondrial membrane] + CMP [mitochondrial membrane] + cardiolipin (1-16:0, 2-18:1, 3-16:0, 4-18:1) [mitochondrial membrane]
   Genes: CRD1
   Evidence: PMID 22345606
   Note: model.S(1588,1268) curated (PR #222)

706. CL (1-16:0, 2-18:1, 3-16:0, 4-18:1) phospholipase (1-position), mitochondrial membrane (r_2600), EC 3.5.1.-
   8.10821 prot_P53264 [cytoplasm] + H2O [mitochondrial membrane] + cardiolipin (1-16:0, 2-18:1, 3-16:0, 4-18:1) [mitochondrial membrane] -> H+ [mitochondrial membrane] + palmitate [mitochondrial membrane] + monolysocardiolipin (2-18:1, 3-16:0, 4-18:1) [mitochondrial membrane]
   Genes: CLD1
   Evidence: PMID 22345606

707. CL (1-16:0, 2-18:1, 3-16:0, 4-18:1) phospholipase (3-position), mitochondrial membrane (r_2616), EC 3.5.1.-
   8.10821 prot_P53264 [cytoplasm] + H2O [mitochondrial membrane] + cardiolipin (1-16:0, 2-18:1, 3-16:0, 4-18:1) [mitochondrial membrane] -> H+ [mitochondrial membrane] + palmitate [mitochondrial membrane] + monolysocardiolipin (1-16:0, 2-18:1, 4-18:1) [mitochondrial membrane]
   Genes: CLD1
   Evidence: PMID 22345606

708. CL synthase (1-16:1, 2-18:1, 3-16:0, 4-18:1), mitochondrial membrane (r_2582), EC 2.7.8.41
   4334.52 prot_Q07560 [cytoplasm] + CDP-diacylglycerol (1-16:1, 2-18:1) [mitochondrial membrane] + phosphatidylglycerol (1-16:0, 2-18:1) [mitochondrial membrane] -> 2 H+ [mitochondrial membrane] + CMP [mitochondrial membrane] + cardiolipin (1-16:1, 2-18:1, 3-16:0, 4-18:1) [mitochondrial membrane]
   Genes: CRD1
   Evidence: PMID 22345606
   Note: model.S(1588,1274) curated (PR #222)

709. PG phospholipase C (1-16:0, 2-18:1), mitochondrial membrane (r_3102), EC 3.1.4.-
   0.490344 prot_Q08959 [cytoplasm] + H2O [mitochondrial membrane] + phosphatidylglycerol (1-16:0, 2-18:1) [mitochondrial membrane] -> 2 H+ [mitochondrial membrane] + glycerol 3-phosphate [mitochondrial membrane] + diglyceride (1-16:0, 2-18:1) [mitochondrial membrane]
   Genes: PGC1
   Evidence: PMID 22345606
   Note: model.S(1588,1776) curated (PR #222)

710. lysoPI acyltransferase (1-18:0, 2-16:1), ER membrane (r_2462), EC 2.3.-.-
   0.973936 prot_P38226 [cytoplasm] + stearoyl-CoA [endoplasmic reticulum membrane] + sn-2-acyl-1-lysophosphatidylinositol (16:1) [endoplasmic reticulum membrane] -> CoA [endoplasmic reticulum membrane] + 1-phosphatidyl-1D-myo-inositol (1-18:0, 2-16:1) [endoplasmic reticulum membrane]
   Genes: CST26
   Evidence: PMID 22345606

711. lysoPI acyltransferase (1-18:0, 2-16:1), ER membrane (reversible) (r_2462_REV), EC 2.3.-.-
   0.515401 prot_P38226 [cytoplasm] + CoA [endoplasmic reticulum membrane] + 1-phosphatidyl-1D-myo-inositol (1-18:0, 2-16:1) [endoplasmic reticulum membrane] -> stearoyl-CoA [endoplasmic reticulum membrane] + sn-2-acyl-1-lysophosphatidylinositol (16:1) [endoplasmic reticulum membrane]
   Genes: CST26
   Evidence: PMID 22345606

712. lysoPI acyltransferase (1-18:0, 2-18:1), ER membrane (r_2463), EC 2.3.-.-
   0.973936 prot_P38226 [cytoplasm] + stearoyl-CoA [endoplasmic reticulum membrane] + sn-2-acyl-1-lysophosphatidylinositol (18:1) [endoplasmic reticulum membrane] -> CoA [endoplasmic reticulum membrane] + 1-phosphatidyl-1D-myo-inositol (1-18:0, 2-18:1) [endoplasmic reticulum membrane]
   Genes: CST26
   Evidence: PMID 22345606

713. lysoPI acyltransferase (1-18:0, 2-18:1), ER membrane (reversible) (r_2463_REV), EC 2.3.-.-
   0.515401 prot_P38226 [cytoplasm] + CoA [endoplasmic reticulum membrane] + 1-phosphatidyl-1D-myo-inositol (1-18:0, 2-18:1) [endoplasmic reticulum membrane] -> stearoyl-CoA [endoplasmic reticulum membrane] + sn-2-acyl-1-lysophosphatidylinositol (18:1) [endoplasmic reticulum membrane]
   Genes: CST26
   Evidence: PMID 22345606

714. CTP:phosphatidate cytidyltransferase (r_4251), EC 2.7.7.41
   1.37643 prot_P53230 [cytoplasm] + CTP [mitochondrion] + H+ [mitochondrion] + phosphatidate [mitochondrion] -> diphosphate [mitochondrion] + CDP-diacylglycerol [mitochondrion]
   Genes: TAM41
   KEGG R01799; MetaNetX MNXR107177
   Note: added after new annotation (PR #142) | model.S(606,3616) curated (PR #222)

715. CTP:phosphatidate cytidyltransferase (reversible) (r_4251_REV), EC 2.7.7.41
   1.37643 prot_P53230 [cytoplasm] + diphosphate [mitochondrion] + CDP-diacylglycerol [mitochondrion] -> CTP [mitochondrion] + H+ [mitochondrion] + phosphatidate [mitochondrion]
   Genes: TAM41
   KEGG R01799; MetaNetX MNXR107177
   Note: added after new annotation (PR #142) | model.S(606,3616) curated (PR #222)